A KEGG organism pathway
Organism: Tolypothrix sp. PCC 7601 (Prokaryotes > Bacteria > Cyanobacteriota > Tolypothrix)
The steps and any description are KEGG's general ones. This genome's genes are matched to them by orthology.
Only part of this genome's gene assignments is listed here.

Genes:
  secA (HG267_00070): (GenBank) preprotein translocase subunit SecA [K03070; EC 7.4.2.8]
  secE (HG267_23360): preprotein translocase subunit SecE [K03073]
  secF (HG267_22745): preprotein translocase subunit SecF [K03074]
  secG (HG267_04005): preprotein translocase subunit SecG [K03075]
  secY (HG267_04100): preprotein translocase subunit SecY [K03076]
  ffh (HG267_29185): (GenBank) signal recognition particle protein [K03106; EC 3.6.5.4]
  ftsY (HG267_03140): fused signal recognition particle receptor [K03110]
  tatC (HG267_24150): sec-independent protein translocase protein TatC [K03118]
  yidC (HG267_15525): YidC/Oxa1 family membrane protein insertase [K03217]
  HG267_12670: ATP-binding cassette, subfamily B, bacterial HlyB/CyaB [K11004]
  HG267_27020: ATP-binding cassette, subfamily B, bacterial HlyB/CyaB [K11004]
  HG267_31110: ATP-binding cassette, subfamily B, bacterial HlyB/CyaB [K11004]
  HG267_35255: ATP-binding cassette, subfamily B, bacterial HlyB/CyaB [K11004]

This pathway is Bacterial secretion system - Tolypothrix sp. PCC 7601.
KEGG pathway toi03070
Class: Environmental Information Processing > Membrane transport
